# 2-Oxocarboxylic acid metabolism - Hermetia illucens (black soldier fly)
KEGG pathway his01210
Organism: Hermetia illucens (black soldier fly) (Eukaryotes > Animals > Insects > Diptera)
The steps and any description are KEGG's general ones. This genome's genes are matched to them by orthology.
Class: Pathway map

2-Oxocarboxylic acids, also called 2-oxo acids and alpha-keto acids, are the most elementary set of metabolites that includes pyruvate (2-oxopropanoate), 2-oxobutanoate, oxaloacetate (2-oxosuccinate) and 2-oxoglutarate. This diagram illustrates the architecture of chain extension and modification reaction modules for 2-oxocarboxylic acids. The chain extension module RM001 is a tricarboxylic pathway where acetyl-CoA derived carbon is used to extend the chain length by one. The chain modification modules RM002 (including RM032) and RM033, together with a reductive amination step (RC00006 or RC00036), generate basic and branched-chain amino acids, respectively. The modification module RM030 is used in the biosynthesis of glucosinolates, a class of plant secondary metabolites, for conversion to oxime followed by addition of thio-glucose moiety. Furthermore, the chain extension from 2-oxoadipate to 2-oxosuberate is followed by coenzyme B biosynthesis in methonogenic archaea.

[Citrate cycle, first carbon oxidation, oxaloacetate => 2-oxoglutarate (module M00010, complete in this genome)]
Step 1: Oxaloacetate + Acetyl-CoA => Citrate. Citrate + CoA <=> Acetyl-CoA + H2O + Oxaloacetate (R00351, EC 2.3.3.1). Catalysed by citrate synthase: kdn (119653680).
Step 2: Citrate => Isocitrate. Citrate <=> cis-Aconitate + H2O (R01325, EC 4.2.1.3). Catalysed by aconitate hydratase: mAcon1 (119648529), 119651168. Then: Isocitrate <=> cis-Aconitate + H2O (R01900, EC 4.2.1.3). Catalysed by aconitate hydratase: mAcon1, 119651168. Alternatively: Citrate <=> Isocitrate (R01324, EC 4.2.1.3). Catalysed by aconitate hydratase: mAcon1, 119651168.
Step 3: Isocitrate => 2-Oxoglutarate. Isocitrate + NADP+ <=> Oxalosuccinate + NADPH + H+ (R01899, EC 1.1.1.42). Catalysed by isocitrate dehydrogenase: Idh (119648135), 119653121, 119655936. Then: Oxalosuccinate <=> 2-Oxoglutarate + CO2 (R00268, EC 1.1.1.42). Catalysed by isocitrate dehydrogenase: Idh, 119653121, 119655936. Alternatively: Isocitrate + NADP+ <=> 2-Oxoglutarate + CO2 + NADPH + H+ (R00267, EC 1.1.1.42). Catalysed by isocitrate dehydrogenase: Idh, 119653121, 119655936. Alternatively: Isocitrate + NAD+ <=> 2-Oxoglutarate + CO2 + NADH + H+ (R00709, EC 1.1.1.41). Catalysed by isocitrate dehydrogenase (NAD+): Idh3a (119654440), Idh3b (119657923), Idh3g (119658978).

[Further reactions]
3-Methyl-2-oxobutanoic acid <=> L-Valine. L-Valine + 2-Oxoglutarate <=> 3-Methyl-2-oxobutanoic acid + L-Glutamate (R01214, EC 2.6.1.42). Catalysed by branched-chain amino acid aminotransferase: Bcat (119657083).
(S)-3-Methyl-2-oxopentanoic acid <=> L-Isoleucine. L-Isoleucine + 2-Oxoglutarate <=> (S)-3-Methyl-2-oxopentanoic acid + L-Glutamate (R02199, EC 2.6.1.42). Catalysed by branched-chain amino acid aminotransferase: Bcat.
N-Acetylornithine => L-Ornithine. N-Acetylornithine + H2O <=> Acetate + L-Ornithine (R00669, EC 3.5.1.14). Catalysed by aminoacylase: 119658058, 119658059.
2-Oxoglutarate <=> L-Glutamate. L-Alanine + 2-Oxoglutarate <=> Pyruvate + L-Glutamate (R00258, EC 2.6.1.2). Catalysed by alanine transaminase: 119649612, 119656719, 119656720, 119657148.
Links 2-Oxoglutarate + L-Phenylalanine and L-Glutamate + Phenylpyruvate. L-Phenylalanine + 2-Oxoglutarate <=> Phenylpyruvate + L-Glutamate (R00694, EC 2.6.1.1). Catalysed by aspartate aminotransferase, cytoplasmic: Got1 (119650287); aspartate aminotransferase, mitochondrial: Got2 (119653618).
Links 2-Oxoglutarate + L-Tyrosine and L-Glutamate + 3-(4-Hydroxyphenyl)pyruvate. L-Tyrosine + 2-Oxoglutarate <=> 3-(4-Hydroxyphenyl)pyruvate + L-Glutamate (R00734, EC 2.6.1.1). Catalysed by aspartate aminotransferase, cytoplasmic: Got1; aspartate aminotransferase, mitochondrial: Got2.
2-Oxoglutarate => Succinyl-CoA. 2-Oxoglutarate + CoA + NAD+ <=> Succinyl-CoA + CO2 + NADH + H+ (R08549, EC 1.2.1.105). Catalysed by 2-oxoglutarate dehydrogenase E1 component: Nc73EF (119648654); dihydrolipoyl dehydrogenase: 119648397; 2-oxoglutarate dehydrogenase E2 component (dihydrolipoamide succinyltransferase): 119658767.
2-Oxoadipate => Glutaryl-CoA. 2-Oxoadipate + CoA + NAD+ <=> Glutaryl-CoA + CO2 + NADH + H+ (R01933, EC 1.2.1.-). Catalysed by dihydrolipoyl dehydrogenase: 119648397; 2-oxoglutarate dehydrogenase E2 component (dihydrolipoamide succinyltransferase): 119658767; 2-oxoadipate dehydrogenase E1 component: 119658597.
Pyruvate => Acetyl-CoA. Pyruvate + CoA + NAD+ <=> Acetyl-CoA + CO2 + NADH + H+ (R00209, EC 1.2.1.104). Catalysed by pyruvate dehydrogenase E1 component subunit alpha: 119653737, 119660731; pyruvate dehydrogenase E1 component subunit beta: Pdhb (119652285); dihydrolipoyl dehydrogenase: 119648397; pyruvate dehydrogenase E2 component (dihydrolipoyllysine-residue acetyltransferase): muc (119661177).
3-Methyl-2-oxobutanoic acid => 2-Methylpropanoyl-CoA. 3-Methyl-2-oxobutanoic acid + CoA + NAD+ <=> 2-Methylpropanoyl-CoA + CO2 + NADH + H+ (R01210, EC 1.2.1.25). Catalysed by 2-oxoisovalerate dehydrogenase E1 component subunit alpha: BckdhA (119659406); 2-oxoisovalerate dehydrogenase E1 component subunit beta: BckdhB (119647996); dihydrolipoyl dehydrogenase: 119648397; 2-oxoisovalerate dehydrogenase E2 component (dihydrolipoyl transacylase): Dbct (119657722).
2-Oxobutanoate <=> (S)-2-Aminobutanoate. (S)-2-Aminobutanoate + 2-Oxoglutarate <=> 2-Oxobutanoate + L-Glutamate (R10991, EC 2.6.1.42). Catalysed by branched-chain amino acid aminotransferase: Bcat.
2-Oxobutanoate <=> (S)-2-Aminobutanoate. L-Alanine + 2-Oxobutanoate <=> Pyruvate + (S)-2-Aminobutanoate (R10992, EC 2.6.1.44). Catalysed by alanine-glyoxylate transaminase / (R)-3-amino-2-methylpropionate-pyruvate transaminase: 119647621.
(S)-3-Methyl-2-oxopentanoic acid => (S)-2-Methylbutanoyl-CoA. (S)-3-Methyl-2-oxopentanoic acid + CoA + NAD+ <=> (S)-2-Methylbutanoyl-CoA + CO2 + NADH + H+ (R03171, EC 1.2.1.25). Catalysed by 2-oxoisovalerate dehydrogenase E1 component subunit alpha: BckdhA; 2-oxoisovalerate dehydrogenase E1 component subunit beta: BckdhB; dihydrolipoyl dehydrogenase: 119648397; 2-oxoisovalerate dehydrogenase E2 component (dihydrolipoyl transacylase): Dbct.
Oxaloacetate <=> L-Aspartate. L-Aspartate + 2-Oxoglutarate <=> Oxaloacetate + L-Glutamate (R00355, EC 2.6.1.1). Catalysed by aspartate aminotransferase, cytoplasmic: Got1; aspartate aminotransferase, mitochondrial: Got2.
4-Methyl-2-oxopentanoate <=> L-Leucine. L-Leucine + 2-Oxoglutarate <=> 4-Methyl-2-oxopentanoate + L-Glutamate (R01090, EC 2.6.1.42). Catalysed by branched-chain amino acid aminotransferase: Bcat.
4-Methyl-2-oxopentanoate => 3-Methylbutanoyl-CoA. 4-Methyl-2-oxopentanoate + CoA + NAD+ <=> 3-Methylbutanoyl-CoA + CO2 + NADH + H+ (R01651, EC 1.2.1.25). Catalysed by 2-oxoisovalerate dehydrogenase E1 component subunit alpha: BckdhA; 2-oxoisovalerate dehydrogenase E1 component subunit beta: BckdhB; dihydrolipoyl dehydrogenase: 119648397; 2-oxoisovalerate dehydrogenase E2 component (dihydrolipoyl transacylase): Dbct.
L-Alanine <=> Pyruvate. L-Alanine + Glyoxylate <=> Pyruvate + Glycine (R00369, EC 2.6.1.44). Catalysed by alanine-glyoxylate transaminase / (R)-3-amino-2-methylpropionate-pyruvate transaminase: 119647621; alanine-glyoxylate transaminase / serine-glyoxylate transaminase / serine-pyruvate transaminase: Agxt (119646183).
Links 2-Oxo-5-methylthiopentanoic acid and Homomethionine. 2-Oxo-5-methylthiopentanoic acid + L-Amino acid <=> Homomethionine + 2-Oxo acid (R08622, EC 2.6.1.-). Catalysed by branched-chain amino acid aminotransferase: Bcat.
Links 2-Oxo-6-methylthiohexanoic acid and Dihomomethionine. 2-Oxo-6-methylthiohexanoic acid + L-Amino acid <=> Dihomomethionine + 2-Oxo acid (R08626, EC 2.6.1.-). Catalysed by branched-chain amino acid aminotransferase: Bcat.

[Modules complete in this genome]
Citrate cycle, first carbon oxidation, oxaloacetate => 2-oxoglutarate (M00010)
Citrate cycle, second carbon oxidation, 2-oxoglutarate => oxaloacetate (M00011)
Pyruvate oxidation, pyruvate => acetyl-CoA (M00307)

[Related pathways]
Citrate cycle (TCA cycle); Arginine biosynthesis; Alanine, aspartate and glutamate metabolism; Glycine, serine and threonine metabolism; Cysteine and methionine metabolism; Valine, leucine and isoleucine biosynthesis; Lysine degradation; Pyruvate metabolism; Propanoate metabolism
